One subsystem of EMBL GEMs Acinetobacter radioresistens DSM 6976 NBRC 102413 CIP 103788, a genome-scale metabolic model of Acinetobacter radioresistens DSM 6976 NBRC 102413 CIP 103788: 3 reactions and 1 gene.
The model file names no subsystems; reactions are grouped by the subsystem or pathway that their identifiers have in BiGG, VMH, KEGG or MetaCyc, so a group may be only a fragment of its pathway.

1. 5 deoxyribos 5 ylhomocysteinase, EC 4.4.1.21
   H2O + S-Ribosyl-L-homocysteine => L-Homocysteine + D-Ribose  (cytosol)

2. L methionine S oxide reductase  trdrd, EC 1.8.4.13, 1.8.4.14
   Reduced thioredoxin + L Methionine S oxide => H2O + L-Methionine + Oxidized thioredoxin  (cytosol)
   Genes: msrA

3. L methionine S oxide reductase  H2O2
   Hydrogen peroxide + L-Methionine => H2O + L Methionine S oxide  (cytosol)
   Genes: msrA

Subsystem: Amino acids and related molecules